Sphingolipid metabolism in an organism or community that the file does not name
Subsystem of FNEB7-bin-4 (celawson87/reverseEcology), a genome-scale metabolic model of an organism or community that the file does not name. It holds 3 reactions and 3 genes.
The model file names no subsystems; reactions are grouped by the subsystem or pathway that their identifiers have in BiGG, VMH, KEGG or MetaCyc, so a group may be only a fragment of its pathway.

reaction | equation | compartment | EC | gene rule | PMID
rxn11567_c: beta-D-Galactosyl-1,4-beta-D-glucosylceramide galactohydrolase | H2O + LacCer ⇌ Galactose + Glucocerebroside | cytosol | 3.2.1.23 | FNEB7-bin-4_CDS_3520 | -
rxn02409_c: beta-D-Galactosyl-1,4-beta-D-glucosylceramide galactohydrolase | H2O + LacCer ⇌ beta D-Galactose + Glucocerebroside | cytosol | 3.2.1.23 | FNEB7-bin-4_CDS_3520 | -
rxn02821_c: Acylneuraminyl hydrolase | Neu5Ac + Cerebroside ⇌ H2O + GM4 | cytosol | 3.2.1.18 | FNEB7-bin-4_CDS_2786 or FNEB7-bin-4_CDS_3436 | -

Genes: FNEB7-bin-4_CDS_3520, FNEB7-bin-4_CDS_2786, FNEB7-bin-4_CDS_3436